Xenobiotic tolerance in an organism or community that the file does not name
Subsystem of AA3 (Toepfer-Lab/C7-maize-syncom), a genome-scale metabolic model of an organism or community that the file does not name. It holds 10 reactions and 2 genes.
The model file names no subsystems; reactions are grouped by the subsystem or pathway that their identifiers have in BiGG, VMH, KEGG or MetaCyc, so a group may be only a fragment of its pathway.

- H+ + 2 NADPH + 2 4 6 Trinitrotoluene → 4 Hydroxylamino 2 6 dinitrotoluene + H2O + 2 NADP+ in the cytosol. TNT nitroreductase 4 Hydroxylamino 2 6 dinitrotoluene, encoded by WP_079236289.1 or WP_079236821.1.
- 4 Hydroxylamino 2 6 dinitrotoluene + 2 4 6 trinitrotoluene Meisenheimer dihydride complex → N N bis 3 5 dinitrotolyl amine + H2O + Nitrite in the cytosol. 2 4 6 dinitrotoluene meisenheimer dihydrideTNT derived hydroxylamines condensation, spontaneous (no gene).
- N N bis 3 5 dinitrotolyl amine [cytosol] + H+ [periplasm] → N N bis 3 5 dinitrotolyl amine [extracellular space] + H+ [cytosol]. N N bis 3 5 dinitrotolyl  amine extrusion pump, no gene assigned.
- H+ + 2 NADH + 2 4 6 Trinitrotoluene → 4 Hydroxylamino 2 6 dinitrotoluene + H2O + 2 NAD+ in the cytosol. TNT nitroreductase 4 Hydroxylamino 2 6 dinitrotoluene, encoded by WP_079236821.1.
- H+ + 2 NADPH + 2 4 6 Trinitrotoluene → 2 Hydroxylamino 4 6 dinitrotoluene + H2O + 2 NADP+ in the cytosol. TNT nitroreductase 2 Hydroxylamino 4 6 dinitrotoluene, encoded by WP_079236289.1 or WP_079236821.1.
- 2 Hydroxylamino 4 6 dinitrotoluene + 2 4 6 trinitrotoluene Meisenheimer dihydride complex → N 2 methyl 3 5 dinitrophenyl 4 methyl 3 5 dinitroaniline + H2O + Nitrite in the cytosol. 2 4 6 dinitrotoluene meisenheimer dihydrideTNT derived hydroxylamines condensation, spontaneous (no gene).
- N 2 methyl 3 5 dinitrophenyl 4 methyl 3 5 dinitroaniline [cytosol] + H+ [periplasm] → N 2 methyl 3 5 dinitrophenyl 4 methyl 3 5 dinitroaniline [extracellular space] + H+ [cytosol]. N  2 methyl 3 5 dinitrophenyl  4 methyl 3 5 dinitroaniline extrusion pump, no gene assigned.
- H+ + 2 NADH + 2 4 6 Trinitrotoluene → 2 Hydroxylamino 4 6 dinitrotoluene + H2O + 2 NAD+ in the cytosol. TNT nitroreductase 2 Hydroxylamino 4 6 dinitrotoluene, encoded by WP_079236821.1.
- H+ + NADPH + 2 2 4 6 Trinitrotoluene → NADP+ + 2 2 4 6 Trinitrotoluene Meisenheimer monohydride complex in the cytosol. TNT nitroreductase Meisenheimer monohydride complex forming, encoded by WP_079236821.1.
- H+ + NADPH + 2 2 4 6 Trinitrotoluene Meisenheimer monohydride complex → NADP+ + 2 2 4 6 trinitrotoluene Meisenheimer dihydride complex in the cytosol. TNT nitroreductase Meisenheimer dihydride complex forming, encoded by WP_079236821.1.

Genes: WP_079236289.1, WP_079236821.1